Valine, leucine, and isoleucine metabolism in Dialister microaerophilus UPII 345 E
Subsystem of AGORA2 Dialister microaerophilus UPII 345 E, a genome-scale metabolic model of Dialister microaerophilus UPII 345 E, version 2.01. It holds 8 reactions and 2 genes.

1. acyl-CoA dehydrogenase (Isobutiryl-CoA), EC 1.3.8.1
   2 isobutyryl-CoA(4-) + O2 -> 2 2-Methylprop-2-enoyl-CoA + 2 H2O  (cytosol)
   Genes: HMPREF9220_RS01395

2. L-leucine:NAD+ oxidoreductase(deaminating), EC 1.4.1.9
   H2O + L-leucine + NAD+ <-> 4-methyl-2-oxopentanoate + H+ + NADH + Ammonium  (cytosol)

3. 2-oxoisovalerate dehydrogenase (acylating; 4-methyl-2-oxopentaoate), EC 1.2.1.25
   4-methyl-2-oxopentanoate + CoA + NAD+ <-> CO2 + Isovaleryl-CoA + NADH  (cytosol)

4. ile-L[c]:nad[c]+ oxidoreductase(deaminating), EC 1.4.1.9
   H2O + L-isoleucine + NAD+ <-> 3-methyl-2-oxopentanoate + H+ + NADH + Ammonium  (cytosol)

5. 2-oxoisovalerate dehydrogenase (acylating; 3-methyl-2-oxopentanoate), EC 1.2.1.25
   3-methyl-2-oxopentanoate + CoA + NAD+ -> 2-methylbutanoyl-CoA(4-) + CO2 + NADH  (cytosol)

6. (S)-2-methylbutanoyl-CoA:oxygen 2,3-oxidoreductase, EC 1.3.8.1
   2 2-methylbutanoyl-CoA(4-) + O2 -> 2 2-methylcrotonoyl-CoA(4-) + 2 H2O  (cytosol)
   Genes: HMPREF9220_RS01395

7. 2-Methylacetyl-CoA thiolase, EC 2.3.1.16
   2-methylacetoacetyl-CoA(4-) + CoA -> Acetyl-CoA + Propanoyl-CoA  (cytosol)
   Genes: HMPREF9220_RS06420

8. Methylmalonyl Coenzyme A Decarboxylase, EC 4.1.1.9
   H+ + (S)-methylmalonyl-CoA(5-) -> CO2 + Propanoyl-CoA  (cytosol)